AGORA2 Erysipelotrichaceae nov ERR2221230: Reactions with no subsystem
Organism: Erysipelotrichaceae nov ERR2221230
3 reactions and 6 genes.

reaction | equation | compartment | EC | gene rule | PMID
ATP synthase (four protons for one ATP) | ADP [cytosol] + 4 proton [extracellular space] + hydrogenphosphate [cytosol] => ATP [cytosol] + Water [cytosol] + 3 proton [cytosol] | several | 3.6.3.14 | unknown genes and ERR2221230.contigs.RAST.CDS.1453 and ERR2221230.contigs.RAST.CDS.1452 and ERR2221230.contigs.RAST.CDS.1454 and ERR2221230.contigs.RAST.CDS.1456 and unknown gene and ERR2221230.contigs.RAST.CDS.1455 and unknown gene | -
cytochrome oxidase bd (ubiquinol-8: 2 protons) | 2 proton [cytosol] + 0.5 O2 [cytosol] + Ubiquinol-8 [cytosol] => Water [cytosol] + 2 proton [extracellular space] + Ubiquinone-8 [cytosol] | several | 1.10.3.14 | ERR2221230.contigs.RAST.CDS.150 and unknown genes | -
bio1 | 0.0030965 10-Formyltetrahydrofolate + 0.0030965 2-Demethylmenaquinone 8 + 0.0030965 5-Methyltetrahydrofolate + 0.0030965 acyl carrier protein + 0.025011 Peptidoglycan polymer (n subunits) + 0.0030965 Adenosylcobalamin + 0.42793 L-alanine + 0.0030965 S-Adenosyl-L-methionine + 0.2467 L-arginine + 0.20083 L-asparagine + 0.20083 L-aspartate + 40.1102 ATP + 0.0030965 calcium(2+) + 0.0030965 Chloride + 0.010648 cardiolipin (tetraoctadecanoyl, n-C18:0) + 0.010648 cardiolipin (14-methyl-hexadecanoyl, anteiso-C17) + 0.010648 cardiolipin (15-methyl-hexadecanoyl, iso-C17) + 0.0030965 Coenzyme A + 0.0030965 Co2+ + 0.084104 CTP + 0.0030965 Cu2+ + 0.076147 L-cysteine + 0.018002 dATP + 0.014041 dCTP + 0.014041 dGTP + DNA replication + 0.018002 dTTP + 0.0030965 Flavin adenine dinucleotide oxidized + 0.0030965 Fe2+ + 0.0030965 Fe3+ + 0.21909 L-glutamine + 0.21909 L-glutamate + 0.50987 Glycine + 0.001806 glycerol teichoic acid (n=45), linked, unsubstituted + 0.001806 glycerol teichoic acid (n=45), linked, D-ala substituted + 0.001806 glycerol teichoic acid (n=45), linked, glucose substituted + 0.0030965 Reduced glutathione + 0.13541 GTP + 35.5403 Water + 0.079264 L-histidine + 0.2418 L-isoleucine + 0.0030965 potassium + 0.37539 L-leucine + 0.28544 L-lysine + 0.1278 L-methionine + 0.0030965 magnesium + 0.0030965 Mn2+ + 0.0030965 Menaquinone 8 + 0.0030965 Nicotinamide adenine dinucleotide + 0.0030965 Nicotinamide adenine dinucleotide phosphate + 0.010648 phosphatidylethanolamine (dioctadecanoyl, n-C18:0) + 0.010648 Phosphatidylethanolamine (14-methyl-hexadecanoyl, anteiso-C17) + 0.010648 Phosphatidylethanolamine (15-methyl-hexadecanoyl, iso-C17) + 0.010648 Phosphatidylglycerol (dioctadecanoyl, n-C18:0) + 0.010648 Phosphatidylglycerol (14-methyl-hexadecanoyl, anteiso-C17) + 0.010648 Phosphatidylglycerol (15-methyl-hexadecanoyl, iso-C17) + 0.15452 L-phenylalanine + 0.0030965 Protoheme + 0.18435 L-proline + Protein biosynthesis + 0.0030965 Putrescine + 0.0030965 Pyridoxal 5-phosphate + 0.0030965 Ubiquinone-8 + 0.0030965 Riboflavin + RNA transcription + 0.17946 L-serine + 0.0030965 Siroheme + 0.0030965 sulfate + 0.0030965 Spermidine + 0.001885 minor teichoic acid (acetylgalactosamine glucose phosphate, n=30) + 0.0030965 5,6,7,8-Tetrahydrofolate + 0.0030965 Thiamine diphosphate + 0.21107 L-threonine + 0.047202 L-tryptophan + 0.12068 L-tyrosine + 0.025011 Undecaprenyl diphosphate + 0.090832 UTP + 0.35223 L-valine + 0.0030965 Zinc => 0.025011 Peptidoglycan polymer (n-1 subunits) + 40 ADP + 0.0030965 apoprotein + Produced biomass + 0.0030965 Cobinamide + 0.0030965 5,6-Dimethylbenzimidazole + 40 proton + 39.9969 hydrogenphosphate + 0.48461 Diphosphate | cytosol | - | - | -

Genes: ERR2221230.contigs.RAST.CDS.1453, ERR2221230.contigs.RAST.CDS.1452, ERR2221230.contigs.RAST.CDS.1454, ERR2221230.contigs.RAST.CDS.1456, ERR2221230.contigs.RAST.CDS.1455, ERR2221230.contigs.RAST.CDS.150